One subsystem of Lactobacillus johnsonii strain 770_LJOH (Tjmoutinho/Lactobacillus), a genome-scale metabolic model of Lactobacillus johnsonii: 6 reactions and 2 genes.
The model file names no subsystems; reactions are grouped by the subsystem or pathway that their identifiers have in BiGG, VMH, KEGG or MetaCyc, so a group may be only a fragment of its pathway.

- H2O + Taurochenodeoxycholate <=> Taurine + Chenodiol in the cytosol. chenodeoxycholoyltaurine amidohydrolase (EC 3.5.1.24, 3.5.1.74), encoded by 33959_._145_._peg_._24.
- H2O + Taurocholate <=> Taurine + Cholate in the cytosol. Taurocholate amidohydrolase (EC 3.5.1.24), encoded by 33959_._145_._peg_._24.
- H2O + Glycocholate <=> Glycine + Cholate in the cytosol. Glycocholate amidohydrolase (EC 3.5.1.24), encoded by 33959_._145_._peg_._24.
- H2O + Glycochenodeoxycholate <=> Glycine + Chenodiol in the cytosol. Glycochenodeoxycholate amidohydrolase (EC 3.5.1.24), encoded by 33959_._145_._peg_._24.
- Propionyl-CoA + Choloyl-CoA <=> CoA + 3alpha,7alpha,12alpha-Trihydroxy-5beta-24-oxocholestanoyl-CoA in the cytosol. 3alpha,7alpha,12alpha-trihydroxy-5beta-cholanoyl-CoA:propanoyl-CoA C-acyltransferase (EC 2.3.1.176), encoded by 33959_._145_._peg_._1654.
- Propionyl-CoA + Chenodeoxycholoyl-CoA <=> CoA + 3alpha,7alpha-Dihydroxy-5beta-24-oxocholestanoyl-CoA in the cytosol. Propanoyl-CoA:acetyl-CoA C-acyltransferase (EC 2.3.1.176), encoded by 33959_._145_._peg_._1654.

Genes: 33959_._145_._peg_._24, 33959_._145_._peg_._1654

Subsystem: Primary bile acid biosynthesis